Alternate Carbon Metabolism in an organism or community that the file does not name
Subsystem of Model Exported from COBRA Toolbox (kelseymbLAB/Chang-Lab-Protocols), a genome-scale metabolic model of an organism or community that the file does not name. It holds 18 reactions and 21 genes.

1. alcohol dehydrogenase (glycerol), EC 1.1.1.21, 1.1.1.72
   Nicotinamide adenine dinucleotide - reduced + H+ + D-Glyceraldehyde <=> Nicotinamide adenine dinucleotide + Glycerol  (cytosol)
   Rhea 30027, 30028; KEGG R01036; MetaNetX MNXR95709

2. Glycerol kinase, EC 2.7.1.30
   ATP + Glycerol => ADP + H+ + Glycerol 3-phosphate  (cytosol)
   Genes: A0A7S7FNJ5 or A0A809MYY2 or C7T9S4 or A0A7S7FQP3
   Rhea 21644, 21645; KEGG R00847; MetaNetX MNXR100348

3. D-mannonate hydrolyase, EC 4.2.1.8
   D-Mannonate <=> H2O + 2-Dehydro-3-deoxy-D-gluconate  (cytosol)
   Genes: A0A7S7JF67
   Rhea 20097, 20098; KEGG R05606; MetaNetX MNXR138624

4. 2-dehydro-3-deoxygluconokinase, EC 2.7.1.178, 2.7.1.45
   ATP + 2-Dehydro-3-deoxy-D-gluconate <=> ADP + H+ + 2-Dehydro-3-deoxy-D-gluconate 6-phosphate  (cytosol)
   Genes: A0A7S7JFK1 or A0A830Q9V9
   Rhea 14797, 14798; KEGG R01541; MetaNetX MNXR138209

5. N-acetylglucosamine-6-phosphate deacetylase, EC 3.5.1.25
   H2O + N-Acetyl-D-glucosamine 6-phosphate => Acetate + D-Glucosamine 6-phosphate  (cytosol)
   Genes: A0A7S7JGC7
   Rhea 22936, 22937; KEGG R02059; MetaNetX MNXR95528

6. Beta-fructofuranosidase, EC 3.2.1.26
   H2O + Sucrose 6-phosphate => D-Glucose 6-phosphate + Beta-D-fructose  (cytosol)
   Genes: A0A7S7FR47
   KEGG R03921; MetaNetX MNXR99590

7. Phosphoglucomutase, EC 5.4.2.2, 5.4.2.5, 5.4.2.8
   D-Glucose 1-phosphate <=> D-Glucose 6-phosphate  (cytosol)
   Genes: A0A7S7FN75
   KEGG R08639; MetaNetX MNXR102548

8. Fructose-1-phosphate kinase, EC 2.7.1.56
   ATP + D-Fructose 1-phosphate => ADP + H+ + Beta-D-Fructose 1,6-bisphosphate  (cytosol)
   Genes: A0A7S7FLX1 or A0A7S7FLT8
   Rhea 14213, 14214; KEGG R02071, R13203; MetaNetX MNXR99652

9. Galactokinase, EC 2.7.1.6
   ATP + Alpha D galactose => ADP + H+ + (2R,3R,4S,5R,6R)-3,4,5-trihydroxy-6-(hydroxymethyl)oxan-2-yl phosphate  (cytosol)
   Genes: A0A7S7FNQ5
   Rhea 13553, 13554; KEGG R01092; MetaNetX MNXR99985

10. Mannitol-1-phosphate 5-dehydrogenase, EC 1.1.1.17
   Nicotinamide adenine dinucleotide + D-Mannitol 1-phosphate <=> Nicotinamide adenine dinucleotide - reduced + H+ + Beta-D-Fructose 6-phosphate  (cytosol)
   Genes: A0A7S7FSI8
   Rhea 19661, 19662; KEGG R02703; MetaNetX MNXR101311

11. Mannonate oxidoreductase, EC 1.1.1.57
   Nicotinamide adenine dinucleotide + D-Mannonate <=> Nicotinamide adenine dinucleotide - reduced + H+ + D-Fructuronate  (cytosol)
   Genes: A0A7S7FMM8
   Rhea 15729, 15730; KEGG R02454; MetaNetX MNXR101389

12. Ribokinase, EC 2.7.1.15
   ATP + D-Ribose <=> ADP + H+ + Alpha-D-Ribose 5-phosphate  (cytosol)
   Genes: A0A7S7FN46
   MetaNetX MNXR103431

13. Rhamnulose-1-phosphate aldolase, EC 4.1.2.19
   L-Rhamnulose 1-phosphate => Dihydroxyacetone phosphate + L-Lactaldehyde  (cytosol)
   Genes: Aldolase [A0A809N6M5]
   Rhea 19689, 19690; KEGG R02263; MetaNetX MNXR104043

14. Sorbitol-6-phosphate dehydrogenase, EC 1.1.1.140
   Nicotinamide adenine dinucleotide + D-Sorbitol 6-phosphate => Nicotinamide adenine dinucleotide - reduced + H+ + Beta-D-Fructose 6-phosphate  (cytosol)
   Genes: A0A7S7FM87
   Rhea 19661, 19662; KEGG R00758, R02703; MetaNetX MNXR104285

15. UDPglucose 4-epimerase, EC 5.1.3.2
   UDPglucose <=> UDPgalactose  (cytosol)
   Genes: A0A7S7FMR8
   Rhea 22168, 22169; KEGG R00291; MetaNetX MNXR143428

16. Deoxyribose-phosphate aldolase, EC 4.1.2.4
   2-Deoxy-D-ribose 5-phosphate <=> Acetaldehyde + Glyceraldehyde 3-phosphate  (cytosol)
   Genes: A0A7S7FMB0
   Rhea 12821, 12822; KEGG R01066; MetaNetX MNXR97787

17. Maltose O-acetyltransferase, EC 2.3.1.79
   Acetyl-CoA + Maltose => Coenzyme A + Acetyl-maltose  (cytosol)
   Genes: A0A7S7JG71
   KEGG R01556, R06251; MetaNetX MNXR101351

18. dTDP-glucose <=> dTDP-galactose
   dTDPglucose <=> dTDP-galactose  (cytosol)
   Genes: A0A7S7FMR8
   KEGG R02984
   Note: involved in exopolysaccharide synthesis 10.3389/fbioe.2021.612285